Glycine, serine, alanine, and threonine metabolism in Bacillus cereus ATCC 10876
Subsystem of AGORA2 Bacillus cereus ATCC 10876, a genome-scale metabolic model of Bacillus cereus ATCC 10876, version 2.01. It holds 23 reactions and 39 genes.

reaction | equation | compartment | EC | gene rule | PMID
O3-Acetyl-L-serine acetate-lyase (adding 3,4-dihydroxypyridin-1-yl) | 3,4-Dihydroxypyridine + O-Acetyl-L-serine <=> 3-(3,4-Dihydroxypyridin-1-yl)-L-alanine + Acetate + 2 proton | cytosol | - | DJ50_RS12220 or DJ50_RS12280 | -
aspartate kinase, irreversible | L-aspartate + ATP => 4-Phospho-L-aspartate + ADP | cytosol | - | 526980.3.2706.peg or 526980.3.4857.peg | -
aspartate-semialdehyde dehydrogenase | L-Aspartate 4-semialdehyde + Nicotinamide adenine dinucleotide phosphate + hydrogenphosphate <=> 4-Phospho-L-aspartate + proton + Nicotinamide adenine dinucleotide phosphate - reduced | cytosol | 1.2.1.11 | 526980.3.3310_2.peg or 526980.3.4856_2.peg | -
choline dehydrogenase | Choline + Nicotinamide adenine dinucleotide => betaine aldehyde + proton + Nicotinamide adenine dinucleotide - reduced | cytosol | 1.1.1.-, 1.1.1.1 | WP_000901746.1 or WP_000644530.1 or DJ50_RS20025 or DJ50_RS17610 or DJ50_RS06025 or WP_000645241.1 or WP_001158677.1 | -
L-Serine hydro-lyase (adding homocysteine) | Hydrogen sulfide + L-serine => L-cysteine + Water | cytosol | - | DJ50_RS06015 | -
pro-D[c]:oxygen oxidoreductase (deaminating) | O2 + D-proline => 1-pyrroline-2-carboxylate + Hydrogen peroxide + proton | cytosol | 1.4.3.3 | DJ50_RS16720 | -
Glycine Hydroxymethyltransferase, Reversible | L-serine + 5,6,7,8-Tetrahydrofolate <=> Glycine + Water + 5,10-Methylenetetrahydrofolate | cytosol | 2.1.2.1 | 526980.3.444.peg | -
glycine-cleavage complex | Glycine + proton + Lipoylprotein => S-Aminomethyldihydrolipoylprotein + Carbon dioxide | cytosol | 1.4.4.2 | DJ50_RS06750 or DJ50_RS06745 | -
glycine cleavage complex | S-Aminomethyldihydrolipoylprotein + 5,6,7,8-Tetrahydrofolate => Dihydrolipolprotein + 5,10-Methylenetetrahydrofolate + Ammonium | cytosol | 2.1.2.10 | (DJ50_RS00980 and DJ50_RS06740) or (WP_000088588.1 or DJ50_RS29270) | -
glycine-cleavage complex | Dihydrolipolprotein + Nicotinamide adenine dinucleotide => proton + Lipoylprotein + Nicotinamide adenine dinucleotide - reduced | cytosol | 1.8.1.4 | (unknown gene and DJ50_RS00980) or (DJ50_RS06745 and DJ50_RS00980 and DJ50_RS06750) | -
glycine C-acetyltransferase irreversible | Acetyl-CoA + Glycine => L-2-amino-3-oxobutanoic acid + Coenzyme A | cytosol | - | 526980.3.1202_4.peg | -
glycerate dehydrogenase | proton + 3-hydroxypyruvate + Nicotinamide adenine dinucleotide - reduced <=> D-glycerate + Nicotinamide adenine dinucleotide | cytosol | 1.1.1.29 | (DJ50_RS23715 or DJ50_RS00465) or (DJ50_RS00465 or DJ50_RS23715) or (DJ50_RS00465 or DJ50_RS23715) | -
Glycerate dehydrogenase (NADP) | proton + 3-hydroxypyruvate + Nicotinamide adenine dinucleotide phosphate - reduced <=> D-glycerate + Nicotinamide adenine dinucleotide phosphate | cytosol | 1.1.1.79, 1.1.1.81 | (DJ50_RS00465 or DJ50_RS23715) or (DJ50_RS23715 or DJ50_RS00465) | -
homoserine dehydrogenase (NADH) | L-homoserine + Nicotinamide adenine dinucleotide <=> L-Aspartate 4-semialdehyde + proton + Nicotinamide adenine dinucleotide - reduced | cytosol | 1.1.1.3 | 526980.3.2851.peg or 526980.3.3509.peg or 526980.3.546.peg | -
homoserine dehydrogenase (NADPH) | L-homoserine + Nicotinamide adenine dinucleotide phosphate <=> L-Aspartate 4-semialdehyde + proton + Nicotinamide adenine dinucleotide phosphate - reduced | cytosol | 1.1.1.3 | 526980.3.2851.peg or 526980.3.3509.peg or 526980.3.546.peg | -
homoserine kinase | ATP + L-homoserine => ADP + proton + O-phosphonato-L-homoserine(2-) | cytosol | 2.7.1.39 | 526980.3.2849_6.peg | -
Threonine Synthase | Water + O-phosphonato-L-homoserine(2-) => hydrogenphosphate + L-threonine | cytosol | 4.2.3.1 | 526980.3.2850.peg | -
L-threonine dehydrogenase | Nicotinamide adenine dinucleotide + L-threonine => L-2-amino-3-oxobutanoic acid + proton + Nicotinamide adenine dinucleotide - reduced | cytosol | 1.1.1.103 | 526980.3.1203.peg | -
L-Threonine Deaminase | L-threonine => 2-Oxobutanoate + Ammonium | cytosol | 4.3.1.19 | 526980.3.2740_3.peg or 526980.3.3345_2.peg | -
3-Phospho-D-glycerateNAD+ 2-oxidoreductase | 3-Phospho-D-glycerate + Nicotinamide adenine dinucleotide <=> 3-phosphonatooxypyruvate(3-) + proton + Nicotinamide adenine dinucleotide - reduced | cytosol | 1.1.1.95 | 526980.3.4138.peg | -
Phosphoserine Transaminase | 3-phosphonatooxypyruvate(3-) + L-glutamate => 2-Oxoglutarate + O-Phospho-L-serine | cytosol | 2.6.1.52 | 526980.3.4139_2.peg | -
sarcosine oxidase | Water + O2 + Sarcosine => formaldehyde + Glycine + Hydrogen peroxide | cytosol | 1.5.3.1 | unknown gene and DJ50_RS16700 | -
d_Serine deaminase | D-serine => Ammonium + Pyruvate | cytosol | 4.3.1.18 | (DJ50_RS12675 or DJ50_RS22135) or WP_000658535.1 | -

Genes: DJ50_RS12220, DJ50_RS12280, 526980.3.3310_2.peg, 526980.3.4856_2.peg, 526980.3.2706.peg, 526980.3.4857.peg, WP_000901746.1, WP_000644530.1, DJ50_RS20025, DJ50_RS17610, DJ50_RS06025, WP_000645241.1, WP_001158677.1, DJ50_RS06015, DJ50_RS16720, DJ50_RS06750, DJ50_RS06745, DJ50_RS00980, DJ50_RS06740, WP_000088588.1, DJ50_RS29270, 526980.3.444.peg, 526980.3.1202_4.peg, DJ50_RS23715, DJ50_RS00465, 526980.3.2851.peg, 526980.3.3509.peg, 526980.3.546.peg, 526980.3.2849_6.peg, 526980.3.4138.peg, 526980.3.4139_2.peg, DJ50_RS16700, DJ50_RS12675, DJ50_RS22135, WP_000658535.1, 526980.3.1203.peg, 526980.3.2740_3.peg, 526980.3.3345_2.peg, 526980.3.2850.peg